blankName (saracardoso/Metabolic_Models): Beta oxidation of phytanic acid (peroxisomal)
Organism: Homo sapiens
21 reactions and 24 genes.

1. MAR03480, EC 6.2.1.24
   AMP + phytanoyl-CoA + PPi <=> ATP + CoA + phytanic acid  (cytosol)
   Genes: SLC27A2
   Evidence: PMID 11356164, 11356164

2. MAR03482, EC 6.2.1.24
   AMP + phytanoyl-CoA + PPi => ATP + CoA + phytanic acid  (peroxisome)
   Genes: SLC27A2
   Evidence: PMID 11356164, 11356164, 10198260 Closed in the default model.

3. MAR03484, EC 1.14.11.18
   AKG + O2 + phytanoyl-CoA => 2-hydroxyphytanoyl-CoA + CO2 + succinate  (peroxisome)
   Genes: PHYH
   Evidence: PMID 8954107, 8954107, 16186124, 11555634

4. MAR03486, EC 4.1.-.-
   2-hydroxyphytanoyl-CoA => 2(S)-pristanal + formyl-CoA  (peroxisome)
   Genes: HACL1 or KRTAP11-1
   Evidence: PMID 10468558, 10468558, 9166898 Closed in the default model.

5. MAR03488, EC 1.14.11.18
   2(S)-pristanal + H2O + NAD+ => (2R,6S,10S)-pristanate + 2 H+ + NADH  (peroxisome)
   Genes: PHYH
   Evidence: PMID 9662422, 9662422, 11356164, 11356164 Closed in the default model.

6. MAR03489, EC 6.2.1.3
   (2R,6S,10S)-pristanate + ATP + CoA => (2S)-pristanoyl-CoA + AMP + PPi  (peroxisome)
   Genes: ACSL4 or ACSBG1 or ACOT2 or ACSL3 or ACSBG2 or SLC27A2 or ACSL1 or ACSL6 or ACOT4 or ACSL5 or MEIKIN
   Evidence: PMID 11356164, 11356164 Closed in the default model.

7. MAR03498, EC 1.3.3.6
   (2S)-pristanoyl-CoA + O2 => H2O2 + trans-2,3-dehydropristanoyl-CoA  (peroxisome)
   Genes: ACOX3 or ACOX1
   Evidence: PMID 11356164, 9271077, 11356164, 8387517, 8943006, 15599942

8. MAR03501, EC 4.2.1.17
   H2O + trans-2,3-dehydropristanoyl-CoA => 3-hydroxypristanoyl-CoA  (peroxisome)
   Genes: HADHA and EHHADH and ECI1 and ECI2
   Evidence: PMID 11060359, 16385454, 8902629, 9089413

9. MAR03503, EC 1.1.1.35, 1.1.1.211
   3-hydroxypristanoyl-CoA + NAD+ => 3-ketopristanoyl-CoA + H+ + NADH  (peroxisome)
   Genes: ACAA1 and EHHADH and HSD17B4
   Evidence: PMID 11060359, 16385454, 8902629, 9089413

10. MAR03505, EC 2.3.1.154
   3-ketopristanoyl-CoA + CoA => 4,8,12-trimethyltridecanoyl-CoA + propanoyl-CoA  (peroxisome)
   Genes: ACAA1 and MYO5B
   Evidence: PMID 10706581, 16685654

11. MAR03506, EC 1.3.3.6
   4,8,12-trimethyltridecanoyl-CoA + O2 => (4R,8R,12R)-trimethyl-(2E)-tridecenoyl-CoA + H2O2  (peroxisome)
   Genes: ACOX3 or ACOX1
   Evidence: PMID 11356164, 9271077, 11356164, 9271077, 9469587

12. MAR03508, EC 4.2.1.17
   (4R,8R,12R)-trimethyl-(2E)-tridecenoyl-CoA + H2O => 3(R)-hydroxy-(4R,8R,12R)-trimethyl-tridecanoyl-CoA  (peroxisome)
   Genes: HADHA and EHHADH and ECI1 and ECI2
   Evidence: PMID 11060359, 11060359

13. MAR03509, EC 1.1.1.35, 1.1.1.211
   3(R)-hydroxy-(4R,8R,12R)-trimethyl-tridecanoyl-CoA + NAD+ => 3-oxo-(4R,8R,12R)-trimethyl-tridecanoyl-CoA + H+ + NADH  (peroxisome)
   Genes: ACAA1 and EHHADH and HSD17B4
   Evidence: PMID 11060359, 11060359

14. MAR03510, EC 2.3.1.16
   3-oxo-(4R,8R,12R)-trimethyl-tridecanoyl-CoA + CoA => (2R,6R,10R)-trimethyl-hendecanoyl-CoA + acetyl-CoA  (peroxisome)
   Genes: ACAA1 and MYO5B
   Evidence: PMID 11060359, 11060359

15. MAR03511, EC 5.1.99.4
   (2R,6R,10R)-trimethyl-hendecanoyl-CoA => (2S,6R,10R)-trimethyl-hendecanoyl-CoA  (peroxisome)
   Genes: AMACR
   Evidence: PMID 11060359, 11060359

16. MAR03512, EC 1.3.3.6
   (2S,6R,10R)-trimethyl-hendecanoyl-CoA + O2 => (2S,6R,10R)-trimethyl-(2E)-hendecenoyl-CoA + H2O2  (peroxisome)
   Genes: ACOX3 or ACOX1
   Evidence: PMID 11356164, 9271077, 11356164, 9271077

17. MAR03513, EC 4.2.1.17
   (2S,6R,10R)-trimethyl-(2E)-hendecenoyl-CoA + H2O => 3(R)-hydroxy-(2S,6R,10)-trimethyl-hendecanoyl-CoA  (peroxisome)
   Genes: HADHA and EHHADH and ECI1 and ECI2
   Evidence: PMID 11060359, 11060359

18. MAR03514, EC 1.1.1.35, 1.1.1.211
   3(R)-hydroxy-(2S,6R,10)-trimethyl-hendecanoyl-CoA + NAD+ => 3-oxo-(2S,6R,10R)-trimethyl-hendecanoyl-CoA + H+ + NADH  (peroxisome)
   Genes: ACAA1 and EHHADH and HSD17B4
   Evidence: PMID 11060359, 11060359

19. MAR03515, EC 2.3.1.154
   3-oxo-(2S,6R,10R)-trimethyl-hendecanoyl-CoA + CoA => 4(R),8-dimethyl-nonanoyl-CoA + propanoyl-CoA  (peroxisome)
   Genes: ACAA1 and MYO5B
   Evidence: PMID 11060359, 11060359

20. MAR03491, EC 5.1.99.4
   (2R)-pristanoyl-CoA => (2S)-pristanoyl-CoA  (peroxisome)
   Genes: AMACR
   Evidence: PMID 11060344, 11060359, 7649182 Closed in the default model.

21. MAR03493, EC 6.2.1.-
   (2R)-pristanoyl-CoA + AMP + PPi => ATP + CoA + pristanic acid  (peroxisome)
   Genes: SLC27A2
   Evidence: PMID 11356164, 11356164, 10198260 Closed in the default model.